Folate biosynthesis in Cutibacterium avidum 44067
Subsystem of 1170318.3 (emmamglass/PATHGENN), a genome-scale metabolic model of Cutibacterium avidum 44067. It holds 15 reactions and 13 genes.
The model file names no subsystems; reactions are grouped by the subsystem or pathway that their identifiers have in BiGG, VMH, KEGG or MetaCyc, so a group may be only a fragment of its pathway.
Gene identifiers with a prefix, such as kpf:IX53_07180, appear to be sequence matches in KEGG and can belong to other species.

- H2O + GTP => 8-amino-2,12,12-trihydroxy-4,4a,5a,6,9,10,11,11a,12,12a-decahydro-[1,3,2]dioxaphosphinino[4',5':5,6]pyrano[3,2-g]pteridine 2-oxide + PPi + H+ in the cytosol. Molybdenum Cofactor Biosynthesis Protein 1 (EC 4.1.99.18), encoded by kpf:IX53_07180.
- H2O + GTP => Formamidopyrimidine nucleoside triphosphate + H+ in the cytosol. Gtp 8,9-Hydrolase (EC 3.5.4.16), encoded by pra:PALO_09205 or str:Sterm_2941.
- H2O + Formamidopyrimidine nucleoside triphosphate <=> Formate + 2,5-Diaminopyrimidine nucleoside triphosphate + H+ in the cytosol. Formamidopyrimidine Nucleoside Triphosphate Amidohydrolase (EC 3.5.4.16), encoded by pra:PALO_09205 or str:Sterm_2941.
- 2,5-Diaminopyrimidine nucleoside triphosphate <=> 2,5-Diamino-6-(5'-triphosphoryl-3',4'-trihydroxy-2'-oxopentyl)- amino-4-oxopyrimidine in the cytosol. 2,5-Diaminopyrimidine Nucleoside Triphosphate Mutase (EC 3.5.4.16), encoded by pra:PALO_09205 or str:Sterm_2941.
- 2,5-Diamino-6-(5'-triphosphoryl-3',4'-trihydroxy-2'-oxopentyl)- amino-4-oxopyrimidine => 7,8-Dihydroneopterin 3'-triphosphate + H2O in the cytosol. 2-Amino-4-Hydroxy-6-(Erythro-1,2,3-Trihydroxypropyl) Dihydropteridine Triphosphate Hydrolase (EC 3.5.4.16), encoded by pra:PALO_09205 or str:Sterm_2941.
- 3 H2O + 7,8-Dihydroneopterin 3'-triphosphate => Dihydroneopterin + 3 Phosphate + 2 H+ in the cytosol. 2-Amino-4-Hydroxy-6-(Erythro-1,2,3-Trihydroxypropyl) Dihydropteridine Triphosphate Phosphohydrolase (Alkaline Optimum) (EC 3.1.3.1), encoded by llm:llmg_1854.
- Dihydroneopterin <=> Glycolaldehyde + 6-hydroxymethyl dihydropterin in the cytosol. Dihydroneopterin Aldolase (EC 4.1.2.25), encoded by pra:PALO_09165.
- ATP + 6-hydroxymethyl dihydropterin <=> 2-Amino-4-hydroxy-6-hydroxymethyl-7-8-dihydropteridinediphosphate + AMP + 2 H+ in the cytosol. 2-amino-4-hydroxy-6-hydroxymethyldihydropteridine diphosphokinase (EC 2.7.6.3), encoded by pra:PALO_09160.
- ABEE + 2-Amino-4-hydroxy-6-hydroxymethyl-7-8-dihydropteridinediphosphate => PPi + Dihydropteroate in the cytosol. (2-amino-4-hydroxy-7,8-dihydropteridin-6-yl)methyl-diphosphate:4-aminobenzoate 2-amino-4-hydroxydihydropteridine-6-methenyltransferase (EC 2.5.1.15), encoded by pra:PALO_09170.
- Dihydropteroate + ATP + L-Glutamate => Dihydrofolate + ADP + Phosphate + H+ in the cytosol. 7,8-dihydrofolate synthetase (EC 6.3.2.12, 6.3.2.17), encoded by pra:PALO_06790.
- ABEE + 6-hydroxymethyl dihydropterin <=> H2O + Dihydropteroate in the cytosol. 2-Amino-4-hydroxy-6-hydroxymethyl-7,8-dihydropteridine:4- (EC 2.5.1.15), encoded by pra:PALO_09170.
- L-Glutamine + Chorismate <=> L-Glutamate + ADC in the cytosol. Aminodeoxychorismate Synthase (EC 2.6.1.85), encoded by pra:PALO_09730 or pra:PALO_01140 or rsa:RSal33209_1025 or rha:RHA1_ro06665.
- ATP + L-Glutamate + Tetrahydrofolate <=> THF-L-glutamate + ADP + Phosphate + H+ in the cytosol. Folylpolyglutamate synthase (EC 6.3.2.17), encoded by pra:PALO_06790.
- ATP + L-Glutamate <=> ADP + Phosphate + THF-L-glutamate in the cytosol. Tetrahydrofolyl-[Glu](n):L-glutamate gamma-ligase (ADP-forming) (EC 6.3.2.17), encoded by pra:PALO_06790.
- ADC => ABEE + Pyruvate + H+ in the cytosol. Aminodeoxychorismate Lyase (EC 4.1.3.38), encoded by pra:PALO_11000.